Pathway: Metabolic pathways - Chryseobacterium bernardetii (part 6 of 6)
KEGG pathway cben01100
Organism: Chryseobacterium bernardetii (Prokaryotes > Bacteria > Bacteroidota > Chryseobacterium)
Derived from the reference map by orthology, which does not show that the pathway is active here.

[Further reactions]
  Thymidine <=> dTMP. ATP + Thymidine <=> ADP + dTMP (R01567, EC 2.7.1.21). Catalysed by thymidine kinase: EG339_05560.
  dTTP <=> dTMP. dTTP + H2O <=> dTMP + Diphosphate (R11323, EC 3.6.1.-). Catalysed by nucleoside triphosphate pyrophosphatase: maf.
  Thymidine <=> dTMP. dTMP + H2O <=> Thymidine + Orthophosphate (R01569, EC 3.1.3.5). Catalysed by 5'-nucleotidase: EG339_09850; 5'/3'-nucleotidase: surE.
  7,8-Diaminononanoate <=> 8-Amino-7-(carboxyamino)nonanoate. 7,8-Diaminononanoate + CO2 <=> 8-Amino-7-(carboxyamino)nonanoate (R12933, EC 6.3.3.3). Catalysed by dethiobiotin synthetase: bioD.
  3-Hydroxypimeloyl-CoA <=> 3-Oxopimeloyl-CoA. 3-Hydroxypimeloyl-CoA + NAD+ <=> 3-Oxopimeloyl-CoA + NADH + H+ (R05305, EC 1.1.1.35). Catalysed by 3-hydroxyacyl-CoA dehydrogenase: EG339_17250.
  3-Oxopimeloyl-CoA <=> Glutaryl-CoA. 3-Oxopimeloyl-CoA + CoA <=> Glutaryl-CoA + Acetyl-CoA (R05586, EC 2.3.1.16). Catalysed by acetyl-CoA acyltransferase: EG339_17240.
  Biotin <=> Biotinyl-5'-AMP. ATP + Biotin <=> Diphosphate + Biotinyl-5'-AMP (R01074, EC 6.3.4.15). Catalysed by BirA family transcriptional regulator, biotin operon repressor / biotin---[acetyl-CoA-carboxylase] ligase: EG339_06880.
  Biotinyl-5'-AMP <=> Holo-[carboxylase]. Biotinyl-5'-AMP + Apo-[carboxylase] <=> AMP + Holo-[carboxylase] (R05145, EC 6.3.4.15). Catalysed by BirA family transcriptional regulator, biotin operon repressor / biotin---[acetyl-CoA-carboxylase] ligase: EG339_06880.
  Urea <=> HCO3-. Urea + 2 H2O <=> HCO3- + 2 Ammonia (R13420, EC 3.5.1.5). Catalysed by urease subunit alpha: ureC (EG339_22530); urease subunit beta: ureB (EG339_22535); urease subunit gamma: ureA (EG339_22540).
  HCO3- <=> CO2. HCO3- + H+ <=> CO2 + H2O (R10092, EC 4.2.1.1). Catalysed by carbonic anhydrase: EG339_07145, EG339_07160.
  Starch <=> alpha-D-Glucose. Starch + H2O <=> D-Glucose + Starch (R01790, EC 3.2.1.3). Catalysed by glucan 1,4-alpha-glucosidase: EG339_14560.
  Starch <=> Dextrin. Starch <=> Dextrin + Maltose (R02112, EC 3.2.1.1). Catalysed by alpha-amylase: EG339_00650, EG339_02250, EG339_12865, EG339_23345.
  Maltodextrin <=> Maltose. Maltodextrin + H2O <=> Maltose (R11262, EC 3.2.1.1). Catalysed by alpha-amylase: EG339_00650, EG339_02250, EG339_12865, EG339_23345.
  Maltose <=> D-Glucose. Amylose + n D-Glucose <=> n Maltose (R05196, EC 2.4.1.25). Catalysed by 4-alpha-glucanotransferase: EG339_08290.
  Tetrahydrobiopterin <=> 7,8-Dihydrobiopterin. Tetrahydrobiopterin + NADP+ <=> 7,8-Dihydrobiopterin + NADPH + H+ (R11765, EC 1.5.1.3). Catalysed by dihydrofolate reductase: EG339_09065.
  Naringenin <=> Naringenin 7-O-beta-D-glucoside. Naringenin 7-O-beta-D-glucoside + H2O <=> Naringenin + beta-D-Glucose (R13081, EC 3.2.1.21). Catalysed by beta-glucosidase: EG339_15215, bglX, EG339_22200.
  (S)-4-Hydroxymandelonitrile <=> Dhurrin. Dhurrin + H2O <=> (S)-4-Hydroxymandelonitrile + beta-D-Glucose (R10035, EC 3.2.1.21). Catalysed by beta-glucosidase: EG339_15215, bglX, EG339_22200.
  N-Acylsphingosine <=> Glucosylceramide. Glucosylceramide + H2O <=> D-Glucose + N-Acylsphingosine (R01498, EC 3.2.1.45). Catalysed by glucosylceramidase: EG339_16555, EG339_16570.
  L-Ribulose 5-phosphate <=> L-Ribulose. ATP + L-Ribulose <=> ADP + L-Ribulose 5-phosphate (R02439, EC 2.7.1.16). Catalysed by L-ribulokinase: EG339_15225.
  Formaldehyde <=> Formate. Formaldehyde + NAD+ + H2O <=> Formate + NADH + H+ (R00604, EC 1.2.1.46). Catalysed by glutathione-independent formaldehyde dehydrogenase: EG339_11320.
  Propanoate <=> Propanoyl-CoA. ATP + Propanoate + CoA <=> AMP + Diphosphate + Propanoyl-CoA (R00925, EC 6.2.1.1, 6.2.1.17). Catalysed by acetyl-CoA synthetase: acs; propionyl-CoA synthetase: prpE (EG339_14855).
  D-Tagatose 6-phosphate <=> D-Tagatose 1,6-bisphosphate. D-Tagatose 6-phosphate + ATP <=> D-Tagatose 1,6-bisphosphate + ADP (R03236, EC 2.7.1.11). Catalysed by 6-phosphofructokinase 1: pfkA.
  D-Tagatose 6-phosphate <=> D-Tagatose 1,6-bisphosphate. CTP + D-Tagatose 6-phosphate <=> CDP + D-Tagatose 1,6-bisphosphate (R03237, EC 2.7.1.11). Catalysed by 6-phosphofructokinase 1: pfkA.
  D-Tagatose 6-phosphate <=> D-Tagatose 1,6-bisphosphate. UTP + D-Tagatose 6-phosphate <=> UDP + D-Tagatose 1,6-bisphosphate (R03238, EC 2.7.1.11). Catalysed by 6-phosphofructokinase 1: pfkA.
  D-Tagatose 6-phosphate <=> D-Tagatose 1,6-bisphosphate. ITP + D-Tagatose 6-phosphate <=> IDP + D-Tagatose 1,6-bisphosphate (R03239, EC 2.7.1.11). Catalysed by 6-phosphofructokinase 1: pfkA.
  4-Aminobutyraldehyde <=> 4-Aminobutanoate. 4-Aminobutyraldehyde + NADP+ + H2O <=> 4-Aminobutanoate + NADPH + H+ (R01986, EC 1.2.1.3). Catalysed by aldehyde dehydrogenase (NAD+): EG339_19210.
  4-Aminobutyraldehyde <=> 4-Aminobutanoate. 4-Aminobutyraldehyde + NAD+ + H2O <=> 4-Aminobutanoate + NADH + H+ (R02549, EC 1.2.1.3). Catalysed by aldehyde dehydrogenase (NAD+): EG339_19210.
  3,4-Dihydroxymandelaldehyde <=> 3,4-Dihydroxyphenylethyleneglycol. 3,4-Dihydroxyphenylethyleneglycol + NAD+ <=> 3,4-Dihydroxymandelaldehyde + NADH + H+ (R04880, EC 1.1.1.1). Catalysed by alcohol dehydrogenase, propanol-preferring: adhP.
  L-Glutamate 5-semialdehyde <=> L-Glutamate. L-Glutamate 5-semialdehyde + NAD+ + H2O <=> L-Glutamate + NADH + H+ (R00245, EC 1.2.1.88). Catalysed by 1-pyrroline-5-carboxylate dehydrogenase: pruA.
  3'-Phosphoadenylyl sulfate <=> Adenylyl sulfate. 3'-Phosphoadenylyl sulfate + H2O <=> Adenylyl sulfate + Orthophosphate (R00508, EC 3.1.3.7). Catalysed by bifunctional oligoribonuclease and PAP phosphatase NrnA: EG339_03375.
  D-Galactose <=> D-Tagatose (R13545, EC 5.3.1.4). Catalysed by L-arabinose isomerase: EG339_15235.
  UDP-L-arabinose <=> UDP-L-arabinofuranose (R09009, EC 5.4.99.9). Catalysed by UDP-galactopyranose mutase: glf.
  Arabinan <=> L-Arabinose. Arabinan + H2O <=> Arabinan + L-Arabinose (R01762, EC 3.2.1.55). Catalysed by alpha-L-arabinofuranosidase: EG339_15220; arabinoxylan arabinofuranohydrolase: EG339_15175, EG339_15185, EG339_15190.
  Raffinose <=> Sucrose. Raffinose + H2O <=> D-Galactose + Sucrose (R01103, EC 3.2.1.22). Catalysed by alpha-galactosidase: EG339_15180.
  Melibiose <=> D-Glucose. Melibiose + H2O <=> D-Galactose + D-Glucose (R01101, EC 3.2.1.22). Catalysed by alpha-galactosidase: EG339_15180.
  D-Gal alpha 1->6D-Gal alpha 1->6D-Glucose <=> D-Galactose. D-Gal alpha 1->6D-Gal alpha 1->6D-Glucose + H2O <=> D-Galactose + Melibiose (R05549, EC 3.2.1.22). Catalysed by alpha-galactosidase: EG339_15180.
  Raffinose <=> Stachyose. Stachyose + H2O <=> Raffinose + D-Galactose (R03634, EC 3.2.1.22). Catalysed by alpha-galactosidase: EG339_15180.
  sn-Glycerol 3-phosphate <=> Glycerone phosphate. sn-Glycerol 3-phosphate + NAD+ <=> Glycerone phosphate + NADH + H+ (R00842, EC 1.1.1.94). Catalysed by glycerol-3-phosphate dehydrogenase (NAD(P)+): EG339_09795.
  sn-Glycerol 3-phosphate <=> Glycerone phosphate. sn-Glycerol 3-phosphate + NADP+ <=> Glycerone phosphate + NADPH + H+ (R00844, EC 1.1.1.94). Catalysed by glycerol-3-phosphate dehydrogenase (NAD(P)+): EG339_09795.
  sn-Glycerol 3-phosphate <=> Glycerol. ATP + Glycerol <=> ADP + sn-Glycerol 3-phosphate (R00847, EC 2.7.1.30). Catalysed by glycerol kinase: glpK (EG339_07815).
  sn-Glycerol 3-phosphate <=> Glycerone phosphate. sn-Glycerol 3-phosphate + FAD <=> Glycerone phosphate + FADH2 (R00848, EC 1.1.5.3). Catalysed by glycerol-3-phosphate dehydrogenase: EG339_07820.
  Phytic acid <=> D-myo-Inositol 1,2,4,5,6-pentakisphosphate. Phytic acid + H2O <=> D-myo-Inositol 1,2,4,5,6-pentakisphosphate + Orthophosphate (R03371, EC 3.1.3.8). Catalysed by 3-phytase: EG339_15730.
  Lactosylceramide <=> Globotriaosylceramide. H2O + Globotriaosylceramide <=> D-Galactose + Lactosylceramide (R05961, EC 3.2.1.22). Catalysed by alpha-galactosidase: EG339_15180.
  Globotriaosylceramide <=> Globoside. H2O + Globoside <=> N-Acetyl-D-galactosamine + Globotriaosylceramide (R05963, EC 3.2.1.52). Catalysed by hexosaminidase: EG339_13940.
  GM3 <=> GM2. GM2 + H2O <=> GM3 + N-Acetyl-D-galactosamine (R06004, EC 3.2.1.52). Catalysed by hexosaminidase: EG339_13940.
  D-Glucose 6-phosphate <=> D-Glucose. ATP + D-Glucose <=> ADP + D-Glucose 6-phosphate (R00299, EC 2.7.1.2). Catalysed by glucokinase: EG339_13235; glucokinase: EG339_05040.
  D-Glucose 6-phosphate <=> D-Fructose 6-phosphate (R00771, EC 5.3.1.9). Catalysed by glucose-6-phosphate isomerase: EG339_04505, EG339_11290.
  Lactosylceramide sulfate <=> Gangliotriaosylceramide-II3 sulfate. Gangliotriaosylceramide-II3 sulfate + H2O <=> Lactosylceramide sulfate + N-Acetyl-D-galactosamine (R12963, EC 3.2.1.52). Catalysed by hexosaminidase: EG339_13940.
  Glutathione <=> Cys-Gly. Glutathione + H2O <=> Cys-Gly + L-Glutamate (R00494, EC 3.4.19.13). Catalysed by gamma-glutamyltranspeptidase / glutathione hydrolase: ggt (EG339_14280).
  Cys-Gly <=> Glycine + L-Cysteine. Cys-Gly + H2O <=> L-Cysteine + Glycine (R00899, EC 3.4.11.1, 3.4.11.2, 3.4.13.-). Catalysed by leucyl aminopeptidase: EG339_19280; aminopeptidase N: EG339_03325, EG339_15785, EG339_23315; dipeptidase D: EG339_10385.
  Glutathione <=> (5-L-Glutamyl)-L-amino acid. Glutathione + L-Amino acid <=> Cys-Gly + (5-L-Glutamyl)-L-amino acid (R01262, EC 2.3.2.2). Catalysed by gamma-glutamyltranspeptidase / glutathione hydrolase: ggt.
  R-S-Glutathione <=> R-S-Cysteinylglycine. R-S-Glutathione + H2O <=> R-S-Cysteinylglycine + L-Glutamate (R03916, EC 2.3.2.2). Catalysed by gamma-glutamyltranspeptidase / glutathione hydrolase: ggt.
  R-S-Cysteinylglycine <=> S-Substituted L-cysteine. R-S-Cysteinylglycine + H2O <=> S-Substituted L-cysteine + Glycine (R04951, EC 3.4.11.1, 3.4.11.2, 3.4.13.-). Catalysed by leucyl aminopeptidase: EG339_19280; aminopeptidase N: EG339_03325, EG339_15785, EG339_23315; dipeptidase D: EG339_10385.
  Glutathione disulfide <=> Glutathione. Hydrogen peroxide + 2 Glutathione <=> Glutathione disulfide + 2 H2O (R00274, EC 1.11.1.9). Catalysed by glutathione peroxidase: EG339_18775.
  L-Fucose <=> L-Fucono-1,5-lactone. L-Fucose + NAD+ <=> L-Fucono-1,5-lactone + NADH + H+ (R08926, EC 1.1.1.122). Catalysed by D-threo-aldose 1-dehydrogenase: EG339_18240.
  Nitroalkane <=> Nitrite. Ethylnitronate + Oxygen + Reduced FMN <=> Acetaldehyde + Nitrite + FMN + H2O (R00025, EC 1.13.12.16). Catalysed by nitronate monooxygenase: EG339_10600.
  Peptide <=> L-Proline. Peptide + H2O <=> L-Proline + Peptide (R00135, EC 3.4.11.5). Catalysed by proline iminopeptidase: EG339_22620.
  4-Hydroxy-2-oxoglutarate <=> Glyoxylate. 4-Hydroxy-2-oxoglutarate <=> Pyruvate + Glyoxylate (R00470, EC 4.1.3.42). Catalysed by 2-dehydro-3-deoxyphosphogluconate aldolase / (4S)-4-hydroxy-2-oxoglutarate aldolase: EG339_15140.
  L-Asparagine <=> L-Aspartate. L-Asparagine + H2O <=> L-Aspartate + Ammonia (R00485, EC 3.5.1.1). Catalysed by L-asparaginase: EG339_10170; L-asparaginase / beta-aspartyl-peptidase: EG339_19335.
  L-Asparagine <=> L-Aspartate. ATP + L-Aspartate + L-Glutamine + H2O <=> AMP + Diphosphate + L-Asparagine + L-Glutamate (R00578, EC 6.3.5.4). Catalysed by asparagine synthase (glutamine-hydrolysing): asnB (EG339_07245), EG339_10330.
  ITP <=> IMP. ITP + H2O <=> IMP + Diphosphate (R00720, EC 3.6.1.66). Catalysed by XTP/dITP diphosphohydrolase: rdgB.
  ITP <=> IDP. ATP + IDP <=> ADP + ITP (R00722, EC 2.7.4.6). Catalysed by nucleoside-diphosphate kinase: EG339_16345.
  Ethanol <=> Acetaldehyde. Ethanol + NADP+ <=> Acetaldehyde + NADPH + H+ (R00746, EC 1.1.1.2). Catalysed by alcohol dehydrogenase (NADP+): EG339_02305, EG339_11125.
  Ethanol <=> Acetaldehyde. Ethanol + NAD+ <=> Acetaldehyde + NADH + H+ (R00754, EC 1.1.1.1). Catalysed by alcohol dehydrogenase, propanol-preferring: adhP.
  Dolichyl phosphate D-mannose <=> GDP-mannose + Dolichyl phosphate. GDP-mannose + Dolichyl phosphate <=> GDP + Dolichyl phosphate D-mannose (R01009, EC 2.4.1.83). Catalysed by dolichol-phosphate mannosyltransferase: EG339_06860.
  D-Ribose <=> D-Ribose 5-phosphate. ATP + D-Ribose <=> ADP + D-Ribose 5-phosphate (R01051, EC 2.7.1.15). Catalysed by ribokinase: EG339_00110.
  2-Oxosuccinamate <=> Oxaloacetate. 2-Oxosuccinamate + H2O <=> Oxaloacetate + Ammonia (R00348, EC 3.5.1.3). Catalysed by omega-amidase: EG339_04800.
  Acyl-[acyl-carrier protein] <=> trans-2,3-Dehydroacyl-[acyl-carrier protein]. Acyl-[acyl-carrier protein] + NADP+ <=> trans-2,3-Dehydroacyl-[acyl-carrier protein] + NADPH + H+ (R01404, EC 1.3.1.10). Catalysed by enoyl-[acyl-carrier protein] reductase I: EG339_16580.
  1,4-beta-D-Xylan <=> D-Xylose. D-Xylose + 1,4-beta-D-Xylan <=> 1,4-beta-D-Xylan + H2O (R01433, EC 3.2.1.37). Catalysed by xylan 1,4-beta-xylosidase: EG339_15155.
  D-Xylose <=> D-Xylulose (R01432, EC 5.3.1.5). Catalysed by xylose isomerase: xylA.
  Cob(I)alamin <=> Cobamide coenzyme. ATP + Cob(I)alamin <=> Triphosphate + Cobamide coenzyme (R01492, EC 2.5.1.17). Catalysed by cob(I)alamin adenosyltransferase: EG339_24085.
  Deoxycytidine <=> dCMP. dCMP + H2O <=> Deoxycytidine + Orthophosphate (R01664, EC 3.1.3.5). Catalysed by 5'-nucleotidase: EG339_09850; 5'/3'-nucleotidase: surE.
  Deoxycytidine <=> dCMP. ATP + Deoxycytidine <=> ADP + dCMP (R01666, EC 2.7.1.74). Catalysed by deoxyadenosine/deoxycytidine kinase: EG339_20640.
  Pyridoxal <=> Pyridoxamine. Pyridoxamine + H2O + Oxygen <=> Pyridoxal + Ammonia + Hydrogen peroxide (R01710, EC 1.4.3.5). Catalysed by pyridoxamine 5'-phosphate oxidase: pdxH.
  Pyridoxal <=> Pyridoxine. Pyridoxine + Oxygen <=> Pyridoxal + Hydrogen peroxide (R01711, EC 1.4.3.5). Catalysed by pyridoxamine 5'-phosphate oxidase: pdxH.
  (R)-S-Lactoylglutathione <=> (R)-Lactate. (R)-S-Lactoylglutathione + H2O <=> Glutathione + (R)-Lactate (R01736, EC 3.1.2.6). Catalysed by hydroxyacylglutathione hydrolase: EG339_00905.
  O-Acetyl-L-homoserine <=> L-Homoserine. Acetyl-CoA + L-Homoserine <=> CoA + O-Acetyl-L-homoserine (R01776, EC 2.3.1.31). Catalysed by homoserine O-acetyltransferase/O-succinyltransferase: EG339_08205.
  Imidazole-4-acetaldehyde <=> Imidazole-4-acetate. Imidazole-4-acetaldehyde + NAD+ + H2O <=> Imidazole-4-acetate + NADH + H+ (R04065, EC 1.2.1.3). Catalysed by aldehyde dehydrogenase (NAD+): EG339_19210.
  Mannitol <=> D-Mannitol 1-phosphate. D-Mannitol 1-phosphate + H2O <=> Mannitol + Orthophosphate (R02167, EC 3.1.3.22). Catalysed by mannitol-1-/sugar-/sorbitol-6-/2-deoxyglucose-6-phosphatase: hxpB (EG339_15660).
  Nicotinamide-beta-riboside <=> Nicotinamide. Nicotinamide-beta-riboside + Orthophosphate <=> Nicotinamide + alpha-D-Ribose 1-phosphate (R02294, EC 2.4.2.1). Catalysed by purine-nucleoside phosphorylase: EG339_02230; purine-nucleoside phosphorylase: deoD.
  Nicotinamide-beta-riboside <=> Nicotinamide D-ribonucleotide. Nicotinamide D-ribonucleotide + H2O <=> Nicotinamide-beta-riboside + Orthophosphate (R02323, EC 3.1.3.5). Catalysed by 5'-nucleotidase: EG339_09850; 5'/3'-nucleotidase: surE.
  Nicotinamide D-ribonucleotide <=> NAD+. ATP + Nicotinamide D-ribonucleotide <=> Diphosphate + NAD+ (R00137, EC 2.7.7.18). Catalysed by nicotinate-nucleotide adenylyltransferase: EG339_08100.
  Nicotinamide D-ribonucleotide <=> Nicotinate D-ribonucleotide. Nicotinamide D-ribonucleotide + H2O <=> Nicotinate D-ribonucleotide + Ammonia (R02322, EC 3.5.1.42). Catalysed by nicotinamide-nucleotide amidase: EG339_17990, EG339_21295.
  Deoxycytidine <=> Deoxyuridine. Deoxycytidine + H2O <=> Deoxyuridine + Ammonia (R02485, EC 3.5.4.5). Catalysed by cytidine deaminase: EG339_23490.
  Deoxyuridine <=> dUMP. ATP + Deoxyuridine <=> ADP + dUMP (R02099, EC 2.7.1.21). Catalysed by thymidine kinase: EG339_05560.
  Deoxyuridine <=> dUMP. dUMP + H2O <=> Deoxyuridine + Orthophosphate (R02102, EC 3.1.3.5). Catalysed by 5'-nucleotidase: EG339_09850; 5'/3'-nucleotidase: surE.
  Deoxyuridine <=> Uracil. Deoxyuridine + Orthophosphate <=> Uracil + 2-Deoxy-D-ribose 1-phosphate (R02484, EC 2.4.2.3, 2.4.2.1). Catalysed by uridine phosphorylase: EG339_16610; purine-nucleoside phosphorylase: EG339_02230; purine-nucleoside phosphorylase: deoD.
  (R)-S-Lactoylglutathione <=> Methylglyoxal. (R)-S-Lactoylglutathione <=> Glutathione + Methylglyoxal (R02530, EC 4.4.1.5). Catalysed by lactoylglutathione lyase: EG339_09550, EG339_23595.
  beta-D-Fructose 6-phosphate <=> alpha-D-Glucose 6-phosphate. alpha-D-Glucose 6-phosphate <=> beta-D-Fructose 6-phosphate (R02740, EC 5.3.1.9). Catalysed by glucose-6-phosphate isomerase: EG339_04505, EG339_11290.
  2-Deoxy-D-ribose 5-phosphate <=> D-Glyceraldehyde 3-phosphate. 2-Deoxy-D-ribose 5-phosphate <=> D-Glyceraldehyde 3-phosphate + Acetaldehyde (R01066, EC 4.1.2.4). Catalysed by deoxyribose-phosphate aldolase: deoC (EG339_01110).
  2-Deoxy-D-ribose 5-phosphate <=> Deoxyribose. 2-Deoxy-D-ribose 5-phosphate + ADP <=> Deoxyribose + ATP (R02750, EC 2.7.1.15). Catalysed by ribokinase: EG339_00110.
  3-Oxoacyl-[acyl-carrier protein] <=> (3R)-3-Hydroxyacyl-[acyl-carrier protein]. (3R)-3-Hydroxyacyl-[acyl-carrier protein] + NADP+ <=> 3-Oxoacyl-[acyl-carrier protein] + NADPH + H+ (R02767, EC 1.1.1.100). Catalysed by 3-oxoacyl-[acyl-carrier protein] reductase: fabG, EG339_15475, EG339_20120.
  (3R)-3-Hydroxyacyl-[acyl-carrier protein] <=> trans-2,3-Dehydroacyl-[acyl-carrier protein]. (3R)-3-Hydroxyacyl-[acyl-carrier protein] <=> trans-2,3-Dehydroacyl-[acyl-carrier protein] + H2O (R10208, EC 4.2.1.59). Catalysed by 3-hydroxyacyl-[acyl-carrier-protein] dehydratase: EG339_04055; UDP-3-O-[3-hydroxymyristoyl] N-acetylglucosamine deacetylase / 3-hydroxyacyl-[acyl-carrier-protein] dehydratase: EG339_24170.
  UDP-N-acetylmuramoyl-L-alanine <=> UDP-N-acetylmuramoyl-L-alanyl-D-glutamate. ATP + UDP-N-acetylmuramoyl-L-alanine + D-Glutamate <=> ADP + Orthophosphate + UDP-N-acetylmuramoyl-L-alanyl-D-glutamate (R02783, EC 6.3.2.9). Catalysed by UDP-N-acetylmuramoylalanine--D-glutamate ligase: murD (EG339_05140).
  UDP-N-acetylmuramoyl-L-alanyl-gamma-D-glutamyl-L-lysine <=> UDPMurNAc(oyl-L-Ala-D-gamma-Glu-L-Lys-D-Ala-D-Ala). ATP + UDP-N-acetylmuramoyl-L-alanyl-gamma-D-glutamyl-L-lysine + D-Alanyl-D-alanine <=> ADP + Orthophosphate + UDPMurNAc(oyl-L-Ala-D-gamma-Glu-L-Lys-D-Ala-D-Ala) (R04573, EC 6.3.2.10). Catalysed by Alr-MurF fusion protein: EG339_05555; UDP-N-acetylmuramoyl-tripeptide--D-alanyl-D-alanine ligase: murF.
  UDPMurNAc(oyl-L-Ala-D-gamma-Glu-L-Lys-D-Ala-D-Ala) <=> MurAc(oyl-L-Ala-D-gamma-Glu-L-Lys-D-Ala-D-Ala)-diphospho-undecaprenol. UDPMurNAc(oyl-L-Ala-D-gamma-Glu-L-Lys-D-Ala-D-Ala) + di-trans,poly-cis-Undecaprenyl phosphate <=> UMP + MurAc(oyl-L-Ala-D-gamma-Glu-L-Lys-D-Ala-D-Ala)-diphospho-undecaprenol (R05629, EC 2.7.8.13). Catalysed by phospho-N-acetylmuramoyl-pentapeptide-transferase: EG339_05135.
  MurAc(oyl-L-Ala-D-gamma-Glu-L-Lys-D-Ala-D-Ala)-diphospho-undecaprenol <=> Undecaprenyl-diphospho-N-acetylmuramoyl-(N-acetylglucosamine)-L-alanyl-gamma-D-glutamyl-L-lysyl-D-alanyl-D-alanine. MurAc(oyl-L-Ala-D-gamma-Glu-L-Lys-D-Ala-D-Ala)-diphospho-undecaprenol + UDP-N-acetyl-alpha-D-glucosamine <=> Undecaprenyl-diphospho-N-acetylmuramoyl-(N-acetylglucosamine)-L-alanyl-gamma-D-glutamyl-L-lysyl-D-alanyl-D-alanine + UDP (R05662, EC 2.4.1.227). Catalysed by UDP-N-acetylglucosamine--N-acetylmuramyl-(pentapeptide) pyrophosphoryl-undecaprenol N-acetylglucosamine transferase: murG.
  XTP <=> Xanthosine 5'-phosphate. XTP + H2O <=> Xanthosine 5'-phosphate + Diphosphate (R02720, EC 3.6.1.66). Catalysed by XTP/dITP diphosphohydrolase: rdgB.
  Pantetheine <=> Pantetheine 4'-phosphate. ATP + Pantetheine <=> ADP + Pantetheine 4'-phosphate (R02971, EC 2.7.1.33). Catalysed by type III pantothenate kinase: EG339_06465.
  UDP-N-acetylmuramoyl-L-alanine <=> UDP-N-acetylmuramate. ATP + UDP-N-acetylmuramate + L-Alanine <=> ADP + Orthophosphate + UDP-N-acetylmuramoyl-L-alanine (R03193, EC 6.3.2.8). Catalysed by UDP-N-acetylmuramate--alanine ligase: EG339_05155.
  4-Trimethylammoniobutanal <=> 4-Trimethylammoniobutanoate. 4-Trimethylammoniobutanal + NAD+ + H2O <=> 4-Trimethylammoniobutanoate + NADH + H+ (R03283, EC 1.2.1.3). Catalysed by aldehyde dehydrogenase (NAD+): EG339_19210.
  2-Carboxy-2,5-dihydro-5-oxofuran-2-acetate <=> 2-Oxo-2,3-dihydrofuran-5-acetate. 2-Carboxy-2,5-dihydro-5-oxofuran-2-acetate <=> 2-Oxo-2,3-dihydrofuran-5-acetate + CO2 (R03470, EC 4.1.1.44). Catalysed by 4-carboxymuconolactone decarboxylase: EG339_11135.
  3'-AMP <=> Adenosine. 3'-AMP + H2O <=> Adenosine + Orthophosphate (R01562, EC 3.1.3.6). Catalysed by 5'/3'-nucleotidase: surE.
  3'-UMP <=> Uridine. 3'-UMP + H2O <=> Uridine + Orthophosphate (R01877, EC 3.1.3.6). Catalysed by 5'/3'-nucleotidase: surE.
  Carbamate <=> Carbamoyl phosphate. ATP + Carbamate <=> ADP + Carbamoyl phosphate (R01395, EC 6.3.5.5). Catalysed by carbamoyl-phosphate synthase large subunit: EG339_14955; carbamoyl-phosphate synthase small subunit: EG339_14945.
  D-Allose 6-phosphate <=> D-Allulose 6-phosphate (R09030, EC 5.3.1.6). Catalysed by ribose 5-phosphate isomerase B: rpiB.
  L-Selenocysteine <=> L-Alanine + Hydrogen selenide. L-Selenocysteine + Reduced acceptor <=> Hydrogen selenide + L-Alanine + Acceptor (R03599, EC 4.4.1.16). Catalysed by cysteine desulfurase / selenocysteine lyase: EG339_06385.
  Glutaminyl-tRNA <=> L-Glutamine. ATP + L-Glutamine + tRNA(Gln) <=> AMP + Diphosphate + Glutaminyl-tRNA (R03652, EC 6.1.1.18). Catalysed by glutaminyl-tRNA synthetase: EG339_23090.
  Phylloquinone <=> Phylloquinol. Phylloquinone + NADH + H+ <=> Phylloquinol + NAD+ (R03816, EC 1.6.5.2). Catalysed by NAD(P)H dehydrogenase (quinone): EG339_16935, EG339_22450; NAD(P)H dehydrogenase (quinone): EG339_18020.
  L-Glutamyl-tRNA(Gln) <=> L-Glutamate. ATP + L-Glutamate + tRNA(Gln) <=> AMP + Diphosphate + L-Glutamyl-tRNA(Gln) (R03651, EC 6.1.1.24). Catalysed by nondiscriminating glutamyl-tRNA synthetase: EG339_03470.
  3'-CMP <=> Cytidine. 3'-CMP + H2O <=> Cytidine + Orthophosphate (R02370, EC 3.1.3.6). Catalysed by 5'/3'-nucleotidase: surE.
  Globoside <=> alpha-D-Galactosyl-(1->4)-beta-D-galactosyl-(1->4)-beta-D-glucosyl-(1<->1)-ceramide. alpha-D-Galactosyl-(1->4)-beta-D-galactosyl-(1->4)-beta-D-glucosyl-(1<->1)-ceramide + N-Acetyl-D-galactosamine <=> Globoside + H2O (R04184, EC 3.2.1.52). Catalysed by hexosaminidase: EG339_13940.
  alpha-D-Galactosyl-(1->4)-beta-D-galactosyl-(1->4)-beta-D-glucosyl-(1<->1)-ceramide <=> Lactosylceramide. alpha-D-Galactosyl-(1->4)-beta-D-galactosyl-(1->4)-beta-D-glucosyl-(1<->1)-ceramide + H2O <=> D-Galactose + Lactosylceramide (R03618, EC 3.2.1.22). Catalysed by alpha-galactosidase: EG339_15180.
  4-Hydroxyphenylethanol <=> 4-Hydroxyphenylacetaldehyde. 4-Hydroxyphenylethanol + NAD+ <=> 4-Hydroxyphenylacetaldehyde + NADH + H+ (R04304, EC 1.1.1.90). Catalysed by aryl-alcohol dehydrogenase: EG339_01550.
  O-1-Alk-1-enyl-2-acyl-sn-glycero-3-phosphoethanolamine <=> 1-Alkenyl-2-acylglycerol. O-1-Alk-1-enyl-2-acyl-sn-glycero-3-phosphoethanolamine + H2O <=> 1-Alkenyl-2-acylglycerol + Ethanolamine phosphate (R07381, EC 3.1.4.3). Catalysed by phospholipase C: EG339_03760.
  N-Acetyl-D-galactosaminyl-(N-acetylneuraminyl)-D-galactosyl-D-glucosylceramide <=> GM3. N-Acetyl-D-galactosaminyl-(N-acetylneuraminyl)-D-galactosyl-D-glucosylceramide + H2O <=> GM3 + N-Acetyl-D-galactosamine (R04586, EC 3.2.1.52). Catalysed by hexosaminidase: EG339_13940.
  5-Hydroxyindoleacetaldehyde <=> 5-Hydroxyindoleacetate. 5-Hydroxyindoleacetaldehyde + NAD+ + H2O <=> 5-Hydroxyindoleacetate + H+ + NADH (R04903, EC 1.2.1.3). Catalysed by aldehyde dehydrogenase (NAD+): EG339_19210.
  Se-Methyl-L-selenocysteine <=> Methaneselenol. Se-Methyl-L-selenocysteine + H2O <=> Pyruvate + Ammonia + Methaneselenol (R09366, EC 4.4.1.1). Catalysed by cystathionine gamma-lyase: EG339_23540.
  Selenohomocysteine <=> L-Selenomethionine. Selenohomocysteine + 5-Methyltetrahydropteroyltri-L-glutamate <=> L-Selenomethionine + Tetrahydropteroyltri-L-glutamate (R09365, EC 2.1.1.13, 2.1.1.14). Catalysed by 5-methyltetrahydrofolate--homocysteine methyltransferase: EG339_08220, metH; 5-methyltetrahydropteroyltriglutamate--homocysteine methyltransferase: EG339_18490.
  L-Selenomethionine <=> Methaneselenol. L-Selenomethionine + H2O <=> Methaneselenol + Ammonia + 2-Oxobutanoate (R04770, EC 4.4.1.1, 4.4.1.11). Catalysed by cystathionine gamma-lyase: EG339_23540; methionine-gamma-lyase: EG339_13610.
  L-Selenomethionine <=> Selenomethionyl-tRNA(Met). ATP + L-Selenomethionine + tRNA(Met) <=> AMP + Diphosphate + Selenomethionyl-tRNA(Met) (R04773, EC 6.1.1.10). Catalysed by methionyl-tRNA synthetase: EG339_14540.
  GA2 <=> Lactosylceramide. GA2 + H2O <=> Lactosylceramide + N-Acetyl-D-galactosamine (R03492, EC 3.2.1.52). Catalysed by hexosaminidase: EG339_13940.
  Guanosine 3'-phosphate <=> Guanosine. Guanosine 3'-phosphate + H2O <=> Guanosine + Orthophosphate (R02148, EC 3.1.3.6). Catalysed by 5'/3'-nucleotidase: surE.
  trans-3-Chloroacrylic acid <=> trans-3-Chloroallyl aldehyde. trans-3-Chloroallyl aldehyde + H2O <=> trans-3-Chloroacrylic acid + 2 H+ (R05237, EC 1.2.1.3). Catalysed by aldehyde dehydrogenase (NAD+): EG339_19210.
  trans-3-Chloroallyl aldehyde <=> trans-3-Chloro-2-propene-1-ol. trans-3-Chloro-2-propene-1-ol + NAD+ <=> trans-3-Chloroallyl aldehyde + NADH + H+ (R05233, EC 1.1.1.1). Catalysed by alcohol dehydrogenase, propanol-preferring: adhP.
  cis-3-Chloroacrylic acid <=> cis-3-Chloroallyl aldehyde. cis-3-Chloroallyl aldehyde + H2O <=> cis-3-Chloroacrylic acid + 2 H+ (R05238, EC 1.2.1.3). Catalysed by aldehyde dehydrogenase (NAD+): EG339_19210.
  cis-3-Chloroallyl aldehyde <=> cis-3-Chloro-2-propene-1-ol. cis-3-Chloro-2-propene-1-ol + NAD+ <=> cis-3-Chloroallyl aldehyde + NADH + H+ (R05234, EC 1.1.1.1). Catalysed by alcohol dehydrogenase, propanol-preferring: adhP.
  Chloroacetic acid <=> Chloroacetaldehyde. Chloroacetaldehyde + NAD+ + H2O <=> Chloroacetic acid + NADH + H+ (R05286, EC 1.2.1.3). Catalysed by aldehyde dehydrogenase (NAD+): EG339_19210.
  L-Allothreonine <=> Glycine. L-Allothreonine <=> Glycine + Acetaldehyde (R06171, EC 4.1.2.48). Catalysed by threonine aldolase: EG339_18615.
  (6Z,9Z,12Z)-Octadecatrienoic acid <=> Linoleate. Linoleate + 2 Reduced ferredoxin + Oxygen + 2 H+ <=> (6Z,9Z,12Z)-Octadecatrienoic acid + 2 Oxidized ferredoxin + 2 H2O (R07063, EC 1.14.19.46). Catalysed by sn-1 linoleoyl-lipid 6-desaturase: EG339_08225.
  Linamarin <=> Acetone cyanohydrin. Linamarin + H2O <=> Acetone cyanohydrin + beta-D-Glucose (R10040, EC 3.2.1.21). Catalysed by beta-glucosidase: EG339_15215, bglX, EG339_22200.
  (S)-2-Aminobutanoate <=> 2-Oxobutanoate. (S)-2-Aminobutanoate + 2-Oxoglutarate <=> 2-Oxobutanoate + L-Glutamate (R10991, EC 2.6.1.42). Catalysed by branched-chain amino acid aminotransferase: ilvE, EG339_16400.
  H. pylori KDO2-lipid IVA <=> Stearoyl-KDO2-lipid IVA. Octadecanoyl-[acyl-carrier protein] + H. pylori KDO2-lipid IVA <=> Stearoyl-KDO2-lipid IVA + Acyl-carrier protein (R12193, EC 2.3.1.-). Catalysed by Kdo2-lipid IVA lauroyltransferase/acyltransferase: EG339_19220.
  Daidzin <=> Daidzein. Daidzin + H2O <=> Daidzein + beta-D-Glucose (R13051, EC 3.2.1.21). Catalysed by beta-glucosidase: EG339_15215, bglX, EG339_22200.
  Acyl-[acyl-carrier protein] + Malonyl-[acyl-carrier protein] <=> 3-Oxoacyl-[acyl-carrier protein] + CO2 + Acyl-carrier protein (R02768, EC 2.3.1.179, 2.3.1.41). Catalysed by 3-oxoacyl-[acyl-carrier-protein] synthase I: EG339_04090; 3-oxoacyl-[acyl-carrier-protein] synthase II: fabF, EG339_04030.

[Other genes on the map]
  EG339_12835: cytochrome oxidase subunit I [K00404; EC 7.1.1.9]
  EG339_12840: cytochrome-c oxidase [K00405]
  EG339_01900: cytochrome C [K00406]
  EG339_04375: cytochrome C [K00406]
  EG339_04370: CcoQ/FixQ family Cbb3-type cytochrome c oxidase assembly chaperone [K00407]
  atpB (EG339_19100): ATP synthase F0 subunit A [K02108]
  EG339_19090: F0F1 ATP synthase subunit B [K02109]
  EG339_19095: hypothetical protein [K02110]
  EG339_19080: F0F1 ATP synthase subunit alpha [K02111; EC 7.1.2.2, 7.2.2.1]
  EG339_18745: F0F1 ATP synthase subunit beta [K02112; EC 7.1.2.2, 7.2.2.1]
  atpH (EG339_19085): ATP synthase F1 subunit delta [K02113]
  EG339_18740: F0F1 ATP synthase subunit epsilon [K02114]
  atpG (EG339_19075): ATP synthase F1 subunit gamma [K02115]
  EG339_15775: hypothetical protein [K02300]
  EG339_05120: PASTA domain-containing protein [K03587; EC 3.4.16.4]
  EG339_20775: monofunctional biosynthetic peptidoglycan transglycosylase [K03814; EC 2.4.99.28]
  EG339_01130: NAD(P)/FAD-dependent oxidoreductase [K03885; EC 1.6.5.9]
  EG339_18235: NAD(P)/FAD-dependent oxidoreductase [K03885; EC 1.6.5.9]
  EG339_06350: peptidoglycan glycosyltransferase [K05366; EC 2.4.99.28, 3.4.16.4]
  EG339_06425: peptidoglycan glycosyltransferase [K05515; EC 3.4.16.4]
  EG339_01670: quinol oxidase [K05908; EC 1.8.5.2]
  EG339_22630: quinol oxidase [K05908; EC 1.8.5.2]
  dacB (EG339_13980): D-alanyl-D-alanine carboxypeptidase/D-alanyl-D-alanine-endopeptidase [K07259; EC 3.4.16.4, 3.4.21.-]
  dacB (EG339_19570): D-alanyl-D-alanine carboxypeptidase/D-alanyl-D-alanine-endopeptidase [K07259; EC 3.4.16.4, 3.4.21.-]
  EG339_14200: cytochrome C [K08738]
  EG339_15500: cytochrome C [K08738]
  ccoN (EG339_01895): cytochrome-c oxidase, cbb3-type subunit I [K15862; EC 7.1.1.9]
  ccoN (EG339_04365): cytochrome-c oxidase, cbb3-type subunit I [K15862; EC 7.1.1.9]

[Modules complete in this genome]
  Valine/isoleucine biosynthesis, pyruvate => valine / 2-oxobutanoate => isoleucine (M00019)
  Cysteine biosynthesis, serine => cysteine (M00021)
  Tryptophan biosynthesis, chorismate => tryptophan (M00023)
  Tetrahydrofolate biosynthesis, GTP => THF (M00126)
  C10-C20 isoprenoid biosynthesis, bacteria (M00364)
  Histidine biosynthesis, PRPP => histidine (M00026)
  Methionine degradation (M00035)
  De novo purine biosynthesis, PRPP + glutamine => IMP (M00048)
  Adenine ribonucleotide biosynthesis, IMP => ADP,ATP (M00049)
  Guanine ribonucleotide biosynthesis, IMP => GDP,GTP (M00050)
  Pyrimidine ribonucleotide biosynthesis, UMP => UDP/UTP,CDP/CTP (M00052)
  Cytochrome c oxidase, cbb3-type (M00156)
  Deoxyribonucleotide biosynthesis, ADP/GDP/CDP/UDP => dATP/dGTP/dCTP/dUTP (M00053)
  beta-Oxidation, acyl-CoA synthesis (M00086)
  CMP-KDO biosynthesis, ribulose-5P => CMP-KDO (M00063)
  Cysteine biosynthesis, homocysteine + serine => cysteine (M00338)
  Formaldehyde assimilation, ribulose monophosphate pathway (M00345)
  Histidine degradation, histidine => N-formiminoglutamate => glutamate (M00045)
  Citrate cycle, first carbon oxidation, oxaloacetate => 2-oxoglutarate (M00010)
  Citrate cycle, second carbon oxidation, 2-oxoglutarate => oxaloacetate (M00011)
  Glyoxylate cycle (M00012)
  Glycolysis, core module involving three-carbon compounds (M00002)
  Gluconeogenesis, oxaloacetate => fructose-6P (M00003)
  Pentose phosphate pathway (Pentose phosphate cycle) (M00004)
  PRPP biosynthesis, ribose-5P => PRPP (M00005)
  Pentose phosphate pathway, oxidative phase, glucose-6P => ribulose-5P (M00006)
  Glycolysis (Embden-Meyerhof pathway), glucose => pyruvate (M00001)
  NAD biosynthesis, aspartate => quinolinate => NAD (M00115)
  Pantothenate biosynthesis, valine/L-aspartate => pantothenate (M00119)
  Pentose phosphate pathway, non-oxidative phase, fructose-6P => ribose-5P (M00007)
  Citrate cycle (TCA cycle, Krebs cycle) (M00009)
  Threonine biosynthesis, aspartate => homoserine => threonine (M00018)
  Coenzyme A biosynthesis, pantothenate => CoA (M00120)
  Biotin biosynthesis, pimeloyl-ACP/CoA => biotin (M00123)
  Lycopene biosynthesis, geranylgeranyl-PP => lycopene (M00097)
  Glycine cleavage system (M00621)
  Galactose degradation, Leloir pathway, galactose => alpha-D-glucose-1P (M00632)
  UDP-Gal biosynthesis, Gal => UDP-Gal (M00554)
  Isoleucine biosynthesis, threonine => 2-oxobutanoate => isoleucine (M00570)
  F-type ATPase, prokaryotes and chloroplasts (M00157)
  Leucine biosynthesis, 2-oxoisovalerate => 2-oxoisocaproate (M00432)
  Fatty acid biosynthesis, initiation (M00082)
  Fatty acid biosynthesis, elongation (M00083)
  CAM (Crassulacean acid metabolism), dark (M00168)
  Pyruvate oxidation, pyruvate => acetyl-CoA (M00307)
  Phosphatidylethanolamine (PE) biosynthesis, PA => PS => PE (M00093)
  Siroheme biosynthesis, glutamyl-tRNA => siroheme (M00846)
  dTDP-L-Rha biosynthesis, Glc-1P => dTDP-L-Rha (M00793)
  Glycogen biosynthesis, glucose-1P => glycogen/starch (M00854)
  Lipoic acid biosynthesis, plants and bacteria, octanoyl-ACP => dihydrolipoyl-E2/H (M00881)
  Proline degradation, proline => glutamate (M00970)
  Proline metabolism (M00972)
  UDP-GlcA/GalA biosynthesis, UDP-Glc => UDP-GlcA => UDP-GalA (M00999)
  UDP-Galf biosynthesis, UDP-Glc => UDP-Galf (M01004)
  GDP-Man biosynthesis, Fru-6P => GDP-Man (M01000)
